Organism: Mus musculus
Category: Metabolic

Summary
A triglyceride (TG, triacylglycerol, TAG, or triacylglyceride) is an ester derived from glycerol and three fatty acids. Triglycerides are the main constituents of body fat in humans and other animals, as well as vegetable fat. They are also present in the blood to enable the bidirectional transference of adipose fat and blood glucose from the liver, and are a major component of human skin oils (Wikipedia). De novo biosynthesis of triglycerides is also known as the phosphatidic acid pathway, and it is mainly associated with the liver and adipose tissue. All membrane-localized enzymes are coloured dark green in the image. First, dihydroxyacetone phosphate (or glycerone phosphate) from glycolysis is used by the cytosolic enzyme glycerol-3-phosphate dehydrogenase [NAD(+)] to synthesize sn-glycerol 3-phosphate. Second, the mitochondrial outer membrane enzyme glycerol-3-phosphate acyltransferase esterifies an acyl-group to the sn-1 position of sn-glycerol 3-phosphate to form 1-acyl-sn-glycerol 3-phosphate (lysophosphatidic acid or LPA). The next three steps are localized to the endoplasmic reticulum membrane. The enzyme 1-acyl-sn-glycerol-3-phosphate acyltransferase converts LPA into phosphatidic acid (1,2-diacyl-sn-glycerol 3-phosphate) by esterifying an acyl-group to the sn-2 position of the glycerol backbone. Next, magnesium-dependent phosphatidate phosphatase catalyzes the conversion of phosphatidic acid into diacylglycerol. Last, the enzyme diacylglycerol O-acyltransferase synthesizes triacylglycerol from diacylglycerol and a fatty acyl-CoA.

Reactions and transport
1. NADH + Dihydroxyacetone phosphate + Hydrogen Ion => NAD + Glycerol 3-phosphate; catalysed by Glycerol-3-phosphate dehydrogenase [NAD(+)], cytoplasmic (Gpd1)
2. Isotetracosanoyl-CoA + Glycerol 3-phosphate => Coenzyme A + LPA(i-24:0/0:0); catalysed by Glycerol-3-phosphate acyltransferase 1, mitochondrial (Gpam)
3. Transport: LPA(i-24:0/0:0) [Mitochondrial Outer Membrane] => LPA(i-24:0/0:0) [Endoplasmic Reticulum Membrane]
4. Isoheptadecanoyl-CoA + LPA(i-24:0/0:0) => Coenzyme A + PA(i-24:0/i-17:0); catalysed by 1-acyl-sn-glycerol-3-phosphate acyltransferase beta (Agpat2)
5. Water + PA(i-24:0/i-17:0) => DG(i-24:0/i-17:0/0:0) + Phosphate; catalysed by Phosphatidate phosphatase LPIN1 (Lpin1)
6. DG(i-24:0/i-17:0/0:0) + Isooctadecanoyl-CoA => Coenzyme A + TG(i-24:0/i-17:0/i-18:0); catalysed by Diacylglycerol O-acyltransferase 1 (Dgat1)

Linked pathways
Glycolysis via Dihydroxyacetone phosphate

Proteins
Diacylglycerol O-acyltransferase 1 (Dgat1, Q9Z2A7); Glycerol-3-phosphate acyltransferase 1, mitochondrial (Gpam, Q61586); Phosphatidate phosphatase LPIN1 (Lpin1, Q91ZP3); 1-acyl-sn-glycerol-3-phosphate acyltransferase beta (Agpat2, Q8K3K7); Glycerol-3-phosphate dehydrogenase [NAD(+)], cytoplasmic (Gpd1, P13707)

Metabolites
Coenzyme A; DG(i-24:0/i-17:0/0:0); Dihydroxyacetone phosphate; Glycerol 3-phosphate; Hydrogen Ion; Isoheptadecanoyl-CoA; Isooctadecanoyl-CoA; Isotetracosanoyl-CoA; LPA(i-24:0/0:0); NAD; NADH; PA(i-24:0/i-17:0); Phosphate; TG(i-24:0/i-17:0/i-18:0); Water

Pathway: De Novo Triacylglycerol Biosynthesis TG(i-24:0/i-17:0/i-18:0) (SMP0104524, PW105564)